One subsystem of reduced_model_S7 (LewisLabUCSD/iCHO3K), a genome-scale metabolic model of an organism or community that the file does not name: 38 reactions and 82 genes.

reaction | equation | compartment | EC | gene rule | PMID
alcohol dehydrogenase, reversible rxn (ethanol -> acetaldehyde) | nicotinamide adenine dinucleotide + ethanol -> proton + nicotinamide adenine dinucleotide - reduced + acetaldehyde | cytosol | - | LOC100756617 or Adh7 or LOC100760081 or LOC100767061 or LOC100767633 or Adh5 or LOC100773005 or LOC100766767 | -
aldehyde dehydrogenase (acetaldehyde, NAD) | h2o + nicotinamide adenine dinucleotide + acetaldehyde -> 2 proton + nicotinamide adenine dinucleotide - reduced + acetate | cytosol | 1.2.1.3, 1.2.1.5 | LOC100755596 or LOC100757371 or Aldh3b2 or Aldh7a1 or LOC100757658 or Aldh9a1 or LOC100756470 or LOC100761706 or Aldh1a2 or Aldh1a3 or LOC100768367 or LOC100768654 or Aldh16a1 | -
acetyl-CoA synthetase | atp c10h12n5o13p3 + acetate + coenzyme a -> amp c10h12n5o7p + diphosphate + acetyl-coa | cytosol | 6.2.1.1 | Acss2 | -
aldehyde dehydrogenase (acetylaldehyde, NAD), mitochondrial | h2o + nicotinamide adenine dinucleotide + acetaldehyde -> 2 proton + nicotinamide adenine dinucleotide - reduced + acetate | mitochondrion | 1.2.1.3, 1.2.1.5 | Aldh1b1 or Aldh2 | -
catalase A, peroxisomal (ethanol) | hydrogen peroxide + ethanol -> 2 h2o + acetaldehyde | peroxisome | 1.11.1.6 | Cat | -
hexokinase (D-glucose:ATP) | atp c10h12n5o13p3 + d-glucose -> proton + adp c10h12n5o10p2 + d-glucose 6-phosphate | cytosol | 2.7.1.1, 2.7.1.2 | Gck or Hk1 or Hk2 or Hk3 or Hkdc1 | -
Alpha-D-Glucose 6-Phosphate Ketol-Isomerase | beta-d-glucose-6-phosphate <-> d-glucose 6-phosphate | cytosol | - | Gpi | -
glucose-6-phosphate isomerase | d-glucose 6-phosphate <-> d-fructose 6-phosphate | cytosol | 5.3.1.9 | Gpi | -
Beta-D-Glucose 6-Phosphate Ketol-Isomerase | beta-d-glucose-6-phosphate <-> d-fructose 6-phosphate | cytosol | - | Gpi | -
phosphofructokinase | atp c10h12n5o13p3 + d-fructose 6-phosphate -> proton + adp c10h12n5o10p2 + d-fructose 1,6-bisphosphate | cytosol | 2.7.1.11 | Pfkp or Pfkl or Pfkm or (Pfkp and Pfkl) or (Pfkp and Pfkm) or (Pfkm and Pfkl) | -
fructose-bisphosphate aldolase | d-fructose 1,6-bisphosphate <-> dihydroxyacetone phosphate + glyceraldehyde 3-phosphate | cytosol | 4.1.2.13 | Aldoa or Aldoc or Aldob or LOC100753853 | -
triose-phosphate isomerase | dihydroxyacetone phosphate <-> glyceraldehyde 3-phosphate | cytosol | 5.3.1.1 | Tpi1 | -
glyceraldehyde-3-phosphate dehydrogenase | nicotinamide adenine dinucleotide + phosphate + glyceraldehyde 3-phosphate <-> proton + nicotinamide adenine dinucleotide - reduced + 3-phospho-d-glyceroyl phosphate | cytosol | 1.2.1.12, 1.2.1.59 | Gapdh or Gapdhs or LOC100759100 | -
acylphosphatase | h2o + 3-phospho-d-glyceroyl phosphate -> proton + phosphate + 3-phospho-d-glycerate | cytosol | 3.6.1.7 | Acyp2 or Acyp1 | -
phosphoglycerate kinase | atp c10h12n5o13p3 + 3-phospho-d-glycerate <-> adp c10h12n5o10p2 + 3-phospho-d-glyceroyl phosphate | cytosol | 2.7.2.3 | Pgk1 or Pgk2 or LOC113836728 | -
Diphosphoglyceromutase | 3-phospho-d-glyceroyl phosphate <-> proton + 2 3 disphospho d glycerate c3h3o10p2 | cytosol | 5.4.2.4 | Pgam1 or LOC100770062 or Pgam2 or Bpgm | -
2,3-bisphosphoglycerate 3-phosphatase | h2o + 2 3 disphospho d glycerate c3h3o10p2 -> phosphate + d-glycerate 2-phosphate | cytosol | - | Minpp1 | -
enolase | d-glycerate 2-phosphate <-> h2o + phosphoenolpyruvate | cytosol | 4.2.1.11 | LOC100750346 or Eno3 or LOC100752856 or Eno2 or LOC100766078 or Eno4 or LOC113830659 | -
pyruvate kinase | proton + adp c10h12n5o10p2 + phosphoenolpyruvate -> atp c10h12n5o13p3 + pyruvate | cytosol | 2.7.1.40 | Pklr or Pkm or LOC100774420 | -
L-lactate dehydrogenase | nicotinamide adenine dinucleotide + (s)-lactate <-> proton + nicotinamide adenine dinucleotide - reduced + pyruvate | cytosol | 1.1.1.27 | Ldha or LOC100751672 or Ldhb or LOC100770821 or LOC100764142 | -
GTP:pyruvate O2-phosphotransferase Purine metabolism EC:2.7.1.40 | proton + gdp c10h12n5o11p2 + phosphoenolpyruvate -> pyruvate + gtp c10h12n5o14p3 | cytosol | - | Pklr or Pkm or LOC100774420 | -
CTP:pyruvate O2-phosphotransferase EC:2.7.1.40 | proton + phosphoenolpyruvate + cdp c9h12n3o11p2 -> pyruvate + ctp c9h12n3o14p3 | cytosol | - | Pklr or Pkm or LOC100774420 | -
Pyruvate kinase(2) | proton + udp c9h11n2o12p2 + phosphoenolpyruvate -> pyruvate + Uridine 5'-triphosphate | cytosol | - | Pklr or Pkm or LOC100774420 | -
Pyruvate kinase (dATP) | proton + phosphoenolpyruvate + dadp c10h12n5o9p2 -> pyruvate + datp c10h12n5o12p3 | cytosol | 2.7.1.40 | Pklr or Pkm or LOC100774420 | -
Glycolysis / Glyconeogenesis EC:2.7.1.1 | d-glucose + datp c10h12n5o12p3 -> proton + d-glucose 6-phosphate + dadp c10h12n5o9p2 | cytosol | 2.7.1.1, 2.7.1.2 | Gck or Hk1 or Hk2 or Hk3 or Hkdc1 | -
phosphoglucomutase | d-glucose 1-phosphate <-> d-glucose 6-phosphate | cytosol | 5.4.2.2, 5.4.2.5, 5.4.2.8 | Pgm1 or Pgm2 or Pgm5 | -
Pyruvate kinase (dGTP) | proton + phosphoenolpyruvate + dgdp c10h12n5o10p2 -> pyruvate + dgtp c10h12n5o13p3 | cytosol | - | Pklr or Pkm or LOC100774420 | -
phosphoglycerate mutase | d-glycerate 2-phosphate <-> 3-phospho-d-glycerate | cytosol | 5.4.2.1, 5.4.2.11, 5.4.2.12 | Pgam1 or LOC100770062 or Pgam2 or Bpgm | -
Diphosphoglycerate phosphatase | h2o + 2 3 disphospho d glycerate c3h3o10p2 -> phosphate + 3-phospho-d-glycerate | cytosol | - | Pgam1 or LOC100770062 or Pgam2 or Bpgm | -
Pyruvate dehydrogenase | pyruvate + coenzyme a + nicotinamide adenine dinucleotide -> acetyl-coa + nicotinamide adenine dinucleotide - reduced + co2 | mitochondrion | 1.2.1, 1.2.1.51, 1.2.4.1 | Dlat and (Dld or LOC113833384) and Pdhx and (Pdha1 or LOC100772790) and Pdhb | -
(S)-Lactate:NAD+ oxidoreductase Glycolysis / Gluconeogenesis / Pyruvate metabolism EC:1.1.1.27 | nicotinamide adenine dinucleotide + (s)-lactate <-> pyruvate + proton + nicotinamide adenine dinucleotide - reduced | peroxisome | 1.1.1.27 | Ldha or Ldhb or LOC100770821 or LOC100764142 | -
Glycolysis / Glyconeogenesis EC:2.7.1.1 | d-glucose + itp c10h11n4o14p3 -> proton + d-glucose 6-phosphate + idp c10h11n4o11p2 | cytosol | 2.7.1.1 | Gck or Hk1 or Hk2 or Hk3 or Hkdc1 | -
D-Glucose 1-Epimerase | d-glucose <-> beta-d-glucose | cytosol | - | Galm | -
Hexokinase (Beta D-glucose:ATP) | atp c10h12n5o13p3 + beta-d-glucose -> proton + adp c10h12n5o10p2 + beta-d-glucose-6-phosphate | cytosol | - | Gck or Hk1 or Hk2 or Hk3 or Hkdc1 | -
ADP:D-Glucose 6-Phosphotransferase | adp c10h12n5o10p2 + beta-d-glucose -> amp c10h12n5o7p + proton + beta-d-glucose-6-phosphate | cytosol | - | Adpgk | -
ADP-dependent glucokinase | adp c10h12n5o10p2 + d-glucose -> proton + amp c10h12n5o7p + d-glucose 6-phosphate | endoplasmic reticulum | - | Adpgk | -
glucose-6-phosphate phosphatase, edoplasmic reticular | h2o + d-glucose 6-phosphate -> d-glucose + phosphate | endoplasmic reticulum | 3.1.3.58, 3.1.3.9 | G6pc2 or G6pc1 or G6pc3 | -
Carbamoyl phosphate phosphotransferase, endoplasmic reticulum | proton + d-glucose + carbamoyl phosphate -> co2 + d-glucose 6-phosphate + ammonium | endoplasmic reticulum | - | G6pc1 or G6pc2 or G6pc3 | -

Genes: Minpp1, Acss2, Acyp2, Acyp1, Adpgk, LOC100756617, Adh7, LOC100760081, LOC100767061, LOC100767633, Adh5, LOC100773005, LOC100766767, LOC100755596, LOC100757371, Aldh3b2, Aldh7a1, LOC100757658, Aldh9a1, LOC100756470, LOC100761706, Aldh1a2, Aldh1a3, LOC100768367, LOC100768654, Aldh16a1, Aldh1b1, Aldh2, Cat, G6pc1, G6pc2, G6pc3, Pgam1, LOC100770062, Pgam2, Bpgm, LOC100750346, Eno3, LOC100752856, Eno2, LOC100766078, Eno4, LOC113830659, Aldoa, Aldoc, Aldob, LOC100753853, Gapdh, Gapdhs, LOC100759100, Gck, Hk1, Hk2, Hk3, Hkdc1, Gpi, Ldha, LOC100751672, Ldhb, LOC100770821, LOC100764142, Dlat, Dld, LOC113833384, Pdhx, Pdha1, LOC100772790, Pdhb, Pfkp, Pfkl, Pfkm, Pgk1, Pgk2, LOC113836728, Pgm1, Pgm2, Pgm5, Pklr, Pkm, LOC100774420, Tpi1, Galm

Subsystem: GLYCOLYSIS/GLUCONEOGENESIS